303.754 (emmamglass/ProbioticsAndWomensHealth): Sphingolipid metabolism
Organism: Pseudomonas putida
3 reactions and 6 genes.
The model file names no subsystems; reactions are grouped by the subsystem or pathway that their identifiers have in BiGG, VMH, KEGG or MetaCyc, so a group may be only a fragment of its pathway.
Identifiers like pcay:FRD00_07775 are KEGG genes, often of other species, which seem to stand in for this genome's matching genes.

reaction | equation | compartment | EC | gene rule | PMID
rxn06798_c: Sulfatide sulfohydrolase | Sulfatide + H2O <=> Cerebroside + Sulfate + H+ | cytosol | 3.1.6.1, 3.1.6.8 | pcay:FRD00_07775 or pjd:Pjdr2_3275 or vir:X953_15095 | -
rxn15443_c: Acylneuraminyl hydrolase | 5-acetamido-3,5-dideoxy-D-glycero-beta-D-galacto-non-2-ulopyranosonate + Cerebroside <=> GM4 + H2O | cytosol | 3.2.1.18 | grw:FTO74_06220 or roo:G5S37_06950 | -
rxn15402_c: R06099 | LacCer + H2O <=> alpha-D-Galactose + Glucocerebroside | cytosol | 3.2.1.23 | kpnk:BN49_2708 | -